Path2Models BMID000000141119: Geraniol degradation
Organism: Geobacillus sp. (strain Y412MC52)
5 reactions and 5 genes.
The model assigns no subsystems; reactions are grouped by the KEGG pathway of their KEGG reaction, so a group may be only a fragment of its pathway. Arrows are two-way because the pipeline did not curate directions.

- CoA + 5-methyl-3-oxo-4-hexenoyl-CoA ⇌ acetyl-CoA(4-) + 3-methylbut-2-enoyl-CoA in the intracellular. 3-methylcrotonyl-CoA:acetyl-CoA C-acyltransferase (EC 2.3.1.16), encoded by GYMC52_3112.
- CoA + 7-methyl-3-oxooct-6-enoyl-CoA OK ⇌ acetyl-CoA(4-) + 5-methylhex-4-enoyl-CoA in the intracellular. 7-methyl-3-oxo-6-octenoyl-CoA:acetyl-CoA C-acyltransferase (EC 2.3.1.-, 2.3.1.16), encoded by GYMC52_3112.
- FADH2 + (2E)-5-methylhexa-2,4-dienoyl-CoA ⇌ 5-methylhex-4-enoyl-CoA + FAD in the intracellular. R08092 (EC 1.3.99.-), encoded by GYMC52_3483.
- H2O + (2E)-5-methylhexa-2,4-dienoyl-CoA ⇌ 3-hydroxy-5-methylhex-4-enoyl-CoA in the intracellular. 3-hydroxy-5-methylhex-4-enoyl-CoA hydro-lyase (EC 4.2.1.-, 4.2.1.17), encoded by GYMC52_1994.
- 4 H(+) + acetate + 7-methyl-3-oxooct-6-enoyl-CoA OK ⇌ 4 H(+) + 3-hydroxy-3-(4-methylpent-3-en-1-yl)glutaryl-CoA(5-) in the intracellular. 3-hydroxy-3-(4-methylpent-3-en-1-yl)glutaryl-CoA acetate-lyase (7-methyl-3-oxooct-6-enoyl-CoA-forming) (EC 4.1.3.26, 4.1.3.4), encoded by GYMC52_1569 or GYMC52_3622.

Genes: GYMC52_3112, GYMC52_3483, GYMC52_1994, GYMC52_1569, GYMC52_3622